# Cardiolipin Biosynthesis CL(i-12:0/a-25:0/a-13:0/i-15:0)[rac] (SMP0426019)

Organism: Mus musculus
Category: Metabolite Pathway / Metabolic

## Reactions among these elements
1. Dihydroxyacetone phosphate + NADH => Glycerol 3-phosphate + NAD; catalysed by Glycerol-3-phosphate dehydrogenase [NAD(+)], cytoplasmic (Gpd1)
2. Isododecanoyl-CoA + Glycerol 3-phosphate => Coenzyme A + LysoPA(i-12:0/0:0); catalysed by Glycerol-3-phosphate acyltransferase
3. LysoPA(i-12:0/0:0) + Anteisopentacosanoyl-CoA => PA(i-12:0/a-25:0) + Coenzyme A; catalysed by 1-Acyl-sn-glycerol-3-phosphate acyltransferase epsilon
4. Cytidine triphosphate + PA(i-12:0/a-25:0) => Pyrophosphate + CDP-DG(i-12:0/a-25:0); catalysed by Phosphatidate cytidylyltransferase 2
5. CDP-DG(i-12:0/a-25:0) + Glycerol 3-phosphate => PGP(i-12:0/a-25:0) + Cytidine monophosphate; catalysed by CDP-diacylglycerol--glycerol-3-phosphate 3-phosphatidyltransferase, mitochondrial

## Proteins
Glycerol-3-phosphate dehydrogenase [NAD(+)], cytoplasmic (Gpd1, P13707); Glycerol-3-phosphate dehydrogenase [NAD(+)], cytoplasmic (Gpd1, Q5DTS5); 1-Acyl-sn-glycerol-3-phosphate acyltransferase epsilon (Agpat5, Q9D1E8); 1-acyl-sn-glycerol-3-phosphate acyltransferase epsilon (Agpat5, Q8CGN6); Phosphatidate cytidylyltransferase 2 (Cds2, Q99L43); Phosphatidate cytidylyltransferase 2 (Cds2, Q6NSU1); CDP-diacylglycerol--glycerol-3-phosphate 3-phosphatidyltransferase, mitochondrial (Pgs1, Q8BHF7); CDP-diacylglycerol--glycerol-3-phosphate 3-phosphatidyltransferase, mitochondrial (Pgs1, Q8R4R7); Phosphatidylglycerophosphatase and protein-tyrosine phosphatase 1 (Ptpmt1, Q66GT5); Phosphatidylglycerophosphatase and protein-tyrosine phosphatase 1 (Ptpmt1, Q9D622); Glycerol-3-phosphate acyltransferase; Cardiolipin synthase

## Genes in the diagram
Gpam, Crls1

## Metabolites
Anteisopentacosanoyl-CoA; CDP-DG(a-13:0/i-15:0); CDP-DG(i-12:0/a-25:0); Coenzyme A; Cytidine monophosphate; Cytidine triphosphate; Dihydroxyacetone phosphate; Glycerol 3-phosphate; Hydrogen Ion; Isododecanoyl-CoA; LysoPA(i-12:0/0:0); NAD; NADH; PA(i-12:0/a-25:0); PG(16:0/16:0); PGP(i-12:0/a-25:0); Phosphate; Pyrophosphate; Water

## Summary
Cardiolipin (CL) is an important component of the inner mitochondrial membrane where it constitutes about 20% of the total lipid composition. It is essential for the optimal function of numerous enzymes that are involved in mitochondrial energy metabolism (Wikipedia). Cardiolipin biosynthesis occurs mainly in the mitochondria, but there also exists an alternative synthesis route for CDP-diacylglycerol that takes place in the endoplasmic reticulum. This second route may supplement this pathway. All membrane-localized enzymes are coloured dark green in the image. First, dihydroxyacetone phosphate (or glycerone phosphate) from glycolysis is used by the cytosolic enzyme glycerol-3-phosphate dehydrogenase [NAD(+)] to synthesize sn-glycerol 3-phosphate. Second, the mitochondrial outer membrane enzyme glycerol-3-phosphate acyltransferase esterifies an acyl-group to the sn-1 position of sn-glycerol 3-phosphate to form 1-acyl-sn-glycerol 3-phosphate (lysophosphatidic acid or LPA). Third, the enzyme 1-acyl-sn-glycerol-3-phosphate acyltransferase converts LPA into phosphatidic acid (PA or 1,2-diacyl-sn-glycerol 3-phosphate) by esterifying an acyl-group to the sn-2 position of the glycerol backbone. PA is then transferred to the inner mitochondrial membrane to continue cardiolipin synthesis. Fourth, magnesium-dependent phosphatidate cytidylyltransferase catalyzes the conversion of PA into CDP-diacylglycerol. Fifth, CDP-diacylglycerol--glycerol-3-phosphate 3-phosphatidyltransferase synthesizes phosphatidylglycerophosphate (PGP). Sixth, phosphatidylglycerophosphatase and protein-tyrosine phosphatase dephosphorylates PGP to form phosphatidylglycerol (PG). Last, cardiolipin synthase catalyzes the synthesis of cardiolipin by transferring a phosphatidyl group from a second CDP-diacylglycerol to PG. It requires a divalent metal cation cofactor.

## References
PMID 3027100, PMID 3755721, PMID 3015943, PMID 1721057, PMID 16682971, PMID 16141072